A KEGG organism pathway
Organism: Alteromonas marina (Prokaryotes > Bacteria > other Gammaproteobacteria > Alteromonas)
Genes are placed on KEGG's reference pathway by orthology. The organism may not use every step.
Only part of this genome's gene assignments is listed here.

## Reaction sequence 1
(1) Acetyl-[acyl-carrier protein] + Malonyl-[acyl-carrier protein] => Acetoacetyl-[acp]. Acetyl-[acyl-carrier protein] + Malonyl-[acyl-carrier protein] <=> Acetoacetyl-[acp] + CO2 + Acyl-carrier protein (R04355, EC 2.3.1.179, 2.3.1.41). Catalysed by 3-oxoacyl-[acyl-carrier-protein] synthase I: fabB (ACI7YQ_11995); 3-oxoacyl-[acyl-carrier-protein] synthase II: fabF (ACI7YQ_08100).
(2) Acetoacetyl-[acp] => (3R)-3-Hydroxybutanoyl-[acyl-carrier protein]. (3R)-3-Hydroxybutanoyl-[acyl-carrier protein] + NADP+ <=> Acetoacetyl-[acp] + NADPH + H+ (R04533, EC 1.1.1.100). Catalysed by 3-oxoacyl-[acyl-carrier protein] reductase: fabG (ACI7YQ_08090).
(3) (3R)-3-Hydroxybutanoyl-[acyl-carrier protein] => But-2-enoyl-[acyl-carrier protein]. (3R)-3-Hydroxybutanoyl-[acyl-carrier protein] <=> But-2-enoyl-[acyl-carrier protein] + H2O (R04428, EC 4.2.1.59). Catalysed by 3-hydroxyacyl-[acyl-carrier protein] dehydratase / trans-2-decenoyl-[acyl-carrier protein] isomerase: fabA (ACI7YQ_09735); 3-hydroxyacyl-[acyl-carrier-protein] dehydratase: fabZ (ACI7YQ_04570).
(4) But-2-enoyl-[acyl-carrier protein] => Butyryl-[acp]. Butyryl-[acp] + NAD+ <=> But-2-enoyl-[acyl-carrier protein] + NADH + H+ (R04429, EC 1.3.1.9). Catalysed by enoyl-[acyl-carrier protein] reductase / trans-2-enoyl-CoA reductase (NAD+): fabV (ACI7YQ_16360).
(5) Butyryl-[acp] + Malonyl-[acyl-carrier protein] => 3-Oxohexanoyl-[acp]. Butyryl-[acp] + Malonyl-[acyl-carrier protein] <=> 3-Oxohexanoyl-[acp] + CO2 + Acyl-carrier protein (R04952, EC 2.3.1.179, 2.3.1.41). Catalysed by 3-oxoacyl-[acyl-carrier-protein] synthase I: fabB; 3-oxoacyl-[acyl-carrier-protein] synthase II: fabF.
(6) 3-Oxohexanoyl-[acp] => (3R)-3-Hydroxyhexanoyl-[acyl-carrier protein]. (3R)-3-Hydroxyhexanoyl-[acyl-carrier protein] + NADP+ <=> 3-Oxohexanoyl-[acp] + NADPH + H+ (R04953, EC 1.1.1.100). Catalysed by 3-oxoacyl-[acyl-carrier protein] reductase: fabG.
(7) (3R)-3-Hydroxyhexanoyl-[acyl-carrier protein] => trans-Hex-2-enoyl-[acp]. (3R)-3-Hydroxyhexanoyl-[acyl-carrier protein] <=> trans-Hex-2-enoyl-[acp] + H2O (R04954, EC 4.2.1.59). Catalysed by 3-hydroxyacyl-[acyl-carrier protein] dehydratase / trans-2-decenoyl-[acyl-carrier protein] isomerase: fabA; 3-hydroxyacyl-[acyl-carrier-protein] dehydratase: fabZ.
(8) trans-Hex-2-enoyl-[acp] => Hexanoyl-[acp]. Hexanoyl-[acp] + NAD+ <=> trans-Hex-2-enoyl-[acp] + NADH + H+ (R04955, EC 1.3.1.9). Catalysed by enoyl-[acyl-carrier protein] reductase / trans-2-enoyl-CoA reductase (NAD+): fabV.
(9) Hexanoyl-[acp] + Malonyl-[acyl-carrier protein] => 3-Oxooctanoyl-[acp]. Hexanoyl-[acp] + Malonyl-[acyl-carrier protein] <=> 3-Oxooctanoyl-[acp] + CO2 + Acyl-carrier protein (R04957, EC 2.3.1.179, 2.3.1.41). Catalysed by 3-oxoacyl-[acyl-carrier-protein] synthase I: fabB; 3-oxoacyl-[acyl-carrier-protein] synthase II: fabF.
(10) 3-Oxooctanoyl-[acp] => (3R)-3-Hydroxyoctanoyl-[acyl-carrier protein]. (3R)-3-Hydroxyoctanoyl-[acyl-carrier protein] + NADP+ <=> 3-Oxooctanoyl-[acp] + NADPH + H+ (R04536, EC 1.1.1.100). Catalysed by 3-oxoacyl-[acyl-carrier protein] reductase: fabG.
(11) (3R)-3-Hydroxyoctanoyl-[acyl-carrier protein] => trans-Oct-2-enoyl-[acp]. (3R)-3-Hydroxyoctanoyl-[acyl-carrier protein] <=> trans-Oct-2-enoyl-[acp] + H2O (R04537, EC 4.2.1.59). Catalysed by 3-hydroxyacyl-[acyl-carrier protein] dehydratase / trans-2-decenoyl-[acyl-carrier protein] isomerase: fabA; 3-hydroxyacyl-[acyl-carrier-protein] dehydratase: fabZ.
(12) trans-Oct-2-enoyl-[acp] => Octanoyl-[acp]. Octanoyl-[acp] + NAD+ <=> trans-Oct-2-enoyl-[acp] + NADH + H+ (R04958, EC 1.3.1.9). Catalysed by enoyl-[acyl-carrier protein] reductase / trans-2-enoyl-CoA reductase (NAD+): fabV.
(13) Octanoyl-[acp] + Malonyl-[acyl-carrier protein] => 3-Oxodecanoyl-[acp]. Octanoyl-[acp] + Malonyl-[acyl-carrier protein] <=> 3-Oxodecanoyl-[acp] + CO2 + Acyl-carrier protein (R04960, EC 2.3.1.179, 2.3.1.41). Catalysed by 3-oxoacyl-[acyl-carrier-protein] synthase I: fabB; 3-oxoacyl-[acyl-carrier-protein] synthase II: fabF.
(14) 3-Oxodecanoyl-[acp] => (3R)-3-Hydroxydecanoyl-[acyl-carrier protein]. (3R)-3-Hydroxydecanoyl-[acyl-carrier protein] + NADP+ <=> 3-Oxodecanoyl-[acp] + NADPH (R04534, EC 1.1.1.100). Catalysed by 3-oxoacyl-[acyl-carrier protein] reductase: fabG.
(15) (3R)-3-Hydroxydecanoyl-[acyl-carrier protein] => trans-Dec-2-enoyl-[acp]. (3R)-3-Hydroxydecanoyl-[acyl-carrier protein] <=> trans-Dec-2-enoyl-[acp] + H2O (R04535, EC 4.2.1.59). Catalysed by 3-hydroxyacyl-[acyl-carrier protein] dehydratase / trans-2-decenoyl-[acyl-carrier protein] isomerase: fabA; 3-hydroxyacyl-[acyl-carrier-protein] dehydratase: fabZ.
(16) trans-Dec-2-enoyl-[acp] => Decanoyl-[acp]. Decanoyl-[acp] + NAD+ <=> trans-Dec-2-enoyl-[acp] + NADH + H+ (R04961, EC 1.3.1.9). Catalysed by enoyl-[acyl-carrier protein] reductase / trans-2-enoyl-CoA reductase (NAD+): fabV.
(17) Decanoyl-[acp] + Malonyl-[acyl-carrier protein] => 3-Oxododecanoyl-[acp]. Decanoyl-[acp] + Malonyl-[acyl-carrier protein] <=> 3-Oxododecanoyl-[acp] + CO2 + Acyl-carrier protein (R04963, EC 2.3.1.179, 2.3.1.41). Catalysed by 3-oxoacyl-[acyl-carrier-protein] synthase I: fabB; 3-oxoacyl-[acyl-carrier-protein] synthase II: fabF.
(18) 3-Oxododecanoyl-[acp] => (3R)-3-Hydroxydodecanoyl-[acyl-carrier protein]. (3R)-3-Hydroxydodecanoyl-[acyl-carrier protein] + NADP+ <=> 3-Oxododecanoyl-[acp] + NADPH + H+ (R04964, EC 1.1.1.100). Catalysed by 3-oxoacyl-[acyl-carrier protein] reductase: fabG.
(19) (3R)-3-Hydroxydodecanoyl-[acyl-carrier protein] => trans-Dodec-2-enoyl-[acp]. (3R)-3-Hydroxydodecanoyl-[acyl-carrier protein] <=> trans-Dodec-2-enoyl-[acp] + H2O (R04965, EC 4.2.1.59). Catalysed by 3-hydroxyacyl-[acyl-carrier protein] dehydratase / trans-2-decenoyl-[acyl-carrier protein] isomerase: fabA; 3-hydroxyacyl-[acyl-carrier-protein] dehydratase: fabZ.
(20) trans-Dodec-2-enoyl-[acp] => Dodecanoyl-[acyl-carrier protein]. Dodecanoyl-[acyl-carrier protein] + NAD+ <=> trans-Dodec-2-enoyl-[acp] + NADH + H+ (R04724, EC 1.3.1.9). Catalysed by enoyl-[acyl-carrier protein] reductase / trans-2-enoyl-CoA reductase (NAD+): fabV.
(21) Dodecanoyl-[acyl-carrier protein] + Malonyl-[acyl-carrier protein] => 3-Oxotetradecanoyl-[acp]. Dodecanoyl-[acyl-carrier protein] + Malonyl-[acyl-carrier protein] <=> 3-Oxotetradecanoyl-[acp] + CO2 + Acyl-carrier protein (R04726, EC 2.3.1.179, 2.3.1.41). Catalysed by 3-oxoacyl-[acyl-carrier-protein] synthase I: fabB; 3-oxoacyl-[acyl-carrier-protein] synthase II: fabF.
(22) 3-Oxotetradecanoyl-[acp] => (3R)-3-Hydroxytetradecanoyl-[acyl-carrier protein]. (3R)-3-Hydroxytetradecanoyl-[acyl-carrier protein] + NADP+ <=> 3-Oxotetradecanoyl-[acp] + NADPH + H+ (R04566, EC 1.1.1.100). Catalysed by 3-oxoacyl-[acyl-carrier protein] reductase: fabG.
(23) (3R)-3-Hydroxytetradecanoyl-[acyl-carrier protein] => trans-Tetradec-2-enoyl-[acp]. (3R)-3-Hydroxytetradecanoyl-[acyl-carrier protein] <=> trans-Tetradec-2-enoyl-[acp] + H2O (R04568, EC 4.2.1.59). Catalysed by 3-hydroxyacyl-[acyl-carrier protein] dehydratase / trans-2-decenoyl-[acyl-carrier protein] isomerase: fabA; 3-hydroxyacyl-[acyl-carrier-protein] dehydratase: fabZ.
(24) trans-Tetradec-2-enoyl-[acp] => Tetradecanoyl-[acp]. Tetradecanoyl-[acp] + NAD+ <=> trans-Tetradec-2-enoyl-[acp] + NADH + H+ (R04966, EC 1.3.1.9). Catalysed by enoyl-[acyl-carrier protein] reductase / trans-2-enoyl-CoA reductase (NAD+): fabV.
(25) Tetradecanoyl-[acp] + Malonyl-[acyl-carrier protein] => 3-Oxohexadecanoyl-[acp]. Tetradecanoyl-[acp] + Malonyl-[acyl-carrier protein] <=> 3-Oxohexadecanoyl-[acp] + CO2 + Acyl-carrier protein (R04968, EC 2.3.1.179, 2.3.1.41). Catalysed by 3-oxoacyl-[acyl-carrier-protein] synthase I: fabB; 3-oxoacyl-[acyl-carrier-protein] synthase II: fabF.
(26) 3-Oxohexadecanoyl-[acp] => (3R)-3-Hydroxypalmitoyl-[acyl-carrier protein]. (3R)-3-Hydroxypalmitoyl-[acyl-carrier protein] + NADP+ <=> 3-Oxohexadecanoyl-[acp] + NADPH + H+ (R04543, EC 1.1.1.100). Catalysed by 3-oxoacyl-[acyl-carrier protein] reductase: fabG.
(27) (3R)-3-Hydroxypalmitoyl-[acyl-carrier protein] => trans-Hexadec-2-enoyl-[acp]. (3R)-3-Hydroxypalmitoyl-[acyl-carrier protein] <=> trans-Hexadec-2-enoyl-[acp] + H2O (R04544, EC 4.2.1.59). Catalysed by 3-hydroxyacyl-[acyl-carrier protein] dehydratase / trans-2-decenoyl-[acyl-carrier protein] isomerase: fabA; 3-hydroxyacyl-[acyl-carrier-protein] dehydratase: fabZ.
(28) trans-Hexadec-2-enoyl-[acp] => Hexadecanoyl-[acp]. Hexadecanoyl-[acp] + NAD+ <=> trans-Hexadec-2-enoyl-[acp] + NADH + H+ (R04969, EC 1.3.1.9). Catalysed by enoyl-[acyl-carrier protein] reductase / trans-2-enoyl-CoA reductase (NAD+): fabV.

## Reaction sequence 2
(1) Palmitoyl-CoA => trans-Hexadec-2-enoyl-CoA. Palmitoyl-CoA + FAD <=> trans-Hexadec-2-enoyl-CoA + FADH2 (R01279, EC 1.3.8.7). Catalysed by acyl-CoA dehydrogenase: ACI7YQ_00665, ACI7YQ_10920.
(2) trans-Hexadec-2-enoyl-CoA <=> (S)-3-Hydroxyhexadecanoyl-CoA. (S)-3-Hydroxyhexadecanoyl-CoA <=> trans-Hexadec-2-enoyl-CoA + H2O (R04738, EC 4.2.1.17). Catalysed by 3-hydroxyacyl-CoA dehydrogenase / enoyl-CoA hydratase / 3-hydroxybutyryl-CoA epimerase: fadJ (ACI7YQ_05920); 3-hydroxyacyl-CoA dehydrogenase / enoyl-CoA hydratase / 3-hydroxybutyryl-CoA epimerase / enoyl-CoA isomerase: fadB (ACI7YQ_02550).
(3) (S)-3-Hydroxyhexadecanoyl-CoA <=> 3-Oxopalmitoyl-CoA. (S)-3-Hydroxyhexadecanoyl-CoA + NAD+ <=> 3-Oxopalmitoyl-CoA + NADH + H+ (R04737, EC 1.1.1.35). Catalysed by 3-hydroxyacyl-CoA dehydrogenase / enoyl-CoA hydratase / 3-hydroxybutyryl-CoA epimerase: fadJ; 3-hydroxyacyl-CoA dehydrogenase / enoyl-CoA hydratase / 3-hydroxybutyryl-CoA epimerase / enoyl-CoA isomerase: fadB; 3-hydroxyacyl-CoA dehydrogenase: ACI7YQ_08170.
(4) 3-Oxopalmitoyl-CoA <=> Tetradecanoyl-CoA + Acetyl-CoA. Tetradecanoyl-CoA + Acetyl-CoA <=> CoA + 3-Oxopalmitoyl-CoA (R03991, EC 2.3.1.16). Catalysed by acetyl-CoA acyltransferase: fadA (ACI7YQ_02545), fadI (ACI7YQ_05915), ACI7YQ_08175.
(5) Tetradecanoyl-CoA => trans-Tetradec-2-enoyl-CoA. Tetradecanoyl-CoA + FAD <=> trans-Tetradec-2-enoyl-CoA + FADH2 (R03990, EC 1.3.8.7). Catalysed by acyl-CoA dehydrogenase: ACI7YQ_00665, ACI7YQ_10920.
(6) trans-Tetradec-2-enoyl-CoA <=> (S)-3-Hydroxytetradecanoyl-CoA. (S)-3-Hydroxytetradecanoyl-CoA <=> trans-Tetradec-2-enoyl-CoA + H2O (R04740, EC 4.2.1.17). Catalysed by 3-hydroxyacyl-CoA dehydrogenase / enoyl-CoA hydratase / 3-hydroxybutyryl-CoA epimerase: fadJ; 3-hydroxyacyl-CoA dehydrogenase / enoyl-CoA hydratase / 3-hydroxybutyryl-CoA epimerase / enoyl-CoA isomerase: fadB.
(7) (S)-3-Hydroxytetradecanoyl-CoA <=> 3-Oxotetradecanoyl-CoA. (S)-3-Hydroxytetradecanoyl-CoA + NAD+ <=> 3-Oxotetradecanoyl-CoA + NADH (R04739, EC 1.1.1.35). Catalysed by 3-hydroxyacyl-CoA dehydrogenase / enoyl-CoA hydratase / 3-hydroxybutyryl-CoA epimerase: fadJ; 3-hydroxyacyl-CoA dehydrogenase / enoyl-CoA hydratase / 3-hydroxybutyryl-CoA epimerase / enoyl-CoA isomerase: fadB; 3-hydroxyacyl-CoA dehydrogenase: ACI7YQ_08170.
(8) 3-Oxotetradecanoyl-CoA <=> Lauroyl-CoA + Acetyl-CoA. Lauroyl-CoA + Acetyl-CoA <=> CoA + 3-Oxotetradecanoyl-CoA (R03858, EC 2.3.1.16). Catalysed by acetyl-CoA acyltransferase: fadA, fadI, ACI7YQ_08175.
(9) Lauroyl-CoA => 2-trans-Dodecenoyl-CoA. Lauroyl-CoA + FAD <=> 2-trans-Dodecenoyl-CoA + FADH2 (R03857, EC 1.3.8.7). Catalysed by acyl-CoA dehydrogenase: ACI7YQ_00665, ACI7YQ_10920.
(10) 2-trans-Dodecenoyl-CoA <=> (S)-3-Hydroxydodecanoyl-CoA. (S)-3-Hydroxydodecanoyl-CoA <=> 2-trans-Dodecenoyl-CoA + H2O (R04170, EC 4.2.1.17). Catalysed by 3-hydroxyacyl-CoA dehydrogenase / enoyl-CoA hydratase / 3-hydroxybutyryl-CoA epimerase: fadJ; 3-hydroxyacyl-CoA dehydrogenase / enoyl-CoA hydratase / 3-hydroxybutyryl-CoA epimerase / enoyl-CoA isomerase: fadB.
(11) (S)-3-Hydroxydodecanoyl-CoA <=> 3-Oxododecanoyl-CoA. (S)-3-Hydroxydodecanoyl-CoA + NAD+ <=> 3-Oxododecanoyl-CoA + NADH + H+ (R04741, EC 1.1.1.35). Catalysed by 3-hydroxyacyl-CoA dehydrogenase / enoyl-CoA hydratase / 3-hydroxybutyryl-CoA epimerase: fadJ; 3-hydroxyacyl-CoA dehydrogenase / enoyl-CoA hydratase / 3-hydroxybutyryl-CoA epimerase / enoyl-CoA isomerase: fadB; 3-hydroxyacyl-CoA dehydrogenase: ACI7YQ_08170.
(12) 3-Oxododecanoyl-CoA <=> Decanoyl-CoA + Acetyl-CoA. Decanoyl-CoA + Acetyl-CoA <=> CoA + 3-Oxododecanoyl-CoA (R04742, EC 2.3.1.16). Catalysed by acetyl-CoA acyltransferase: fadA, fadI, ACI7YQ_08175.
(13) Decanoyl-CoA => trans-Dec-2-enoyl-CoA. Decanoyl-CoA + FAD <=> trans-Dec-2-enoyl-CoA + FADH2 (R04754, EC 1.3.8.7). Catalysed by acyl-CoA dehydrogenase: ACI7YQ_00665, ACI7YQ_10920.
(14) trans-Dec-2-enoyl-CoA <=> (S)-Hydroxydecanoyl-CoA. (S)-Hydroxydecanoyl-CoA <=> trans-Dec-2-enoyl-CoA + H2O (R04744, EC 4.2.1.17). Catalysed by 3-hydroxyacyl-CoA dehydrogenase / enoyl-CoA hydratase / 3-hydroxybutyryl-CoA epimerase: fadJ; 3-hydroxyacyl-CoA dehydrogenase / enoyl-CoA hydratase / 3-hydroxybutyryl-CoA epimerase / enoyl-CoA isomerase: fadB.
(15) (S)-Hydroxydecanoyl-CoA <=> 3-Oxodecanoyl-CoA. (S)-Hydroxydecanoyl-CoA + NAD+ <=> 3-Oxodecanoyl-CoA + NADH + H+ (R04743, EC 1.1.1.35). Catalysed by 3-hydroxyacyl-CoA dehydrogenase: ACI7YQ_08170.
(16) 3-Oxodecanoyl-CoA <=> Octanoyl-CoA + Acetyl-CoA. Octanoyl-CoA + Acetyl-CoA <=> CoA + 3-Oxodecanoyl-CoA (R03778, EC 2.3.1.16). Catalysed by acetyl-CoA acyltransferase: fadA, fadI, ACI7YQ_08175.
(17) Octanoyl-CoA => trans-Oct-2-enoyl-CoA. Octanoyl-CoA + FAD <=> trans-Oct-2-enoyl-CoA + FADH2 (R03777, EC 1.3.8.7). Catalysed by acyl-CoA dehydrogenase: ACI7YQ_00665, ACI7YQ_10920.
(18) trans-Oct-2-enoyl-CoA <=> (S)-3-Hydroxyoctanoyl-CoA. (S)-3-Hydroxyoctanoyl-CoA <=> trans-Oct-2-enoyl-CoA + H2O (R04746, EC 4.2.1.17). Catalysed by 3-hydroxyacyl-CoA dehydrogenase / enoyl-CoA hydratase / 3-hydroxybutyryl-CoA epimerase: fadJ; 3-hydroxyacyl-CoA dehydrogenase / enoyl-CoA hydratase / 3-hydroxybutyryl-CoA epimerase / enoyl-CoA isomerase: fadB.
(19) (S)-3-Hydroxyoctanoyl-CoA <=> 3-Oxooctanoyl-CoA. (S)-3-Hydroxyoctanoyl-CoA + NAD+ <=> 3-Oxooctanoyl-CoA + NADH + H+ (R04745, EC 1.1.1.35). Catalysed by 3-hydroxyacyl-CoA dehydrogenase / enoyl-CoA hydratase / 3-hydroxybutyryl-CoA epimerase: fadJ; 3-hydroxyacyl-CoA dehydrogenase / enoyl-CoA hydratase / 3-hydroxybutyryl-CoA epimerase / enoyl-CoA isomerase: fadB; 3-hydroxyacyl-CoA dehydrogenase: ACI7YQ_08170.
(20) 3-Oxooctanoyl-CoA <=> Hexanoyl-CoA + Acetyl-CoA. Hexanoyl-CoA + Acetyl-CoA <=> CoA + 3-Oxooctanoyl-CoA (R04747, EC 2.3.1.16). Catalysed by acetyl-CoA acyltransferase: fadA, fadI, ACI7YQ_08175.
(21) Hexanoyl-CoA => trans-Hex-2-enoyl-CoA. Hexanoyl-CoA + FAD <=> trans-Hex-2-enoyl-CoA + FADH2 (R04751, EC 1.3.8.7). Catalysed by acyl-CoA dehydrogenase: ACI7YQ_00665, ACI7YQ_10920.
(22) trans-Hex-2-enoyl-CoA <=> (S)-Hydroxyhexanoyl-CoA. (S)-Hydroxyhexanoyl-CoA <=> trans-Hex-2-enoyl-CoA + H2O (R04749, EC 4.2.1.17). Catalysed by 3-hydroxyacyl-CoA dehydrogenase / enoyl-CoA hydratase / 3-hydroxybutyryl-CoA epimerase: fadJ; 3-hydroxyacyl-CoA dehydrogenase / enoyl-CoA hydratase / 3-hydroxybutyryl-CoA epimerase / enoyl-CoA isomerase: fadB.
(23) (S)-Hydroxyhexanoyl-CoA <=> 3-Oxohexanoyl-CoA. (S)-Hydroxyhexanoyl-CoA + NAD+ <=> 3-Oxohexanoyl-CoA + NADH + H+ (R04748, EC 1.1.1.35). Catalysed by 3-hydroxyacyl-CoA dehydrogenase / enoyl-CoA hydratase / 3-hydroxybutyryl-CoA epimerase: fadJ; 3-hydroxyacyl-CoA dehydrogenase / enoyl-CoA hydratase / 3-hydroxybutyryl-CoA epimerase / enoyl-CoA isomerase: fadB; 3-hydroxyacyl-CoA dehydrogenase: ACI7YQ_08170.
(24) 3-Oxohexanoyl-CoA <=> Butanoyl-CoA + Acetyl-CoA. Acetyl-CoA + Butanoyl-CoA <=> CoA + 3-Oxohexanoyl-CoA (R01177, EC 2.3.1.16, 2.3.1.9). Catalysed by acetyl-CoA C-acetyltransferase: ACI7YQ_07805; acetyl-CoA acyltransferase: fadA, fadI, ACI7YQ_08175.
(25) Butanoyl-CoA <=> Crotonoyl-CoA. Butanoyl-CoA + FAD <=> FADH2 + Crotonoyl-CoA (R01175, EC 1.3.8.7). Catalysed by acyl-CoA dehydrogenase: ACI7YQ_00665, ACI7YQ_10920.
(26) Crotonoyl-CoA <=> (S)-3-Hydroxybutanoyl-CoA. (S)-3-Hydroxybutanoyl-CoA <=> Crotonoyl-CoA + H2O (R03026, EC 4.2.1.17). Catalysed by 3-hydroxyacyl-CoA dehydrogenase / enoyl-CoA hydratase / 3-hydroxybutyryl-CoA epimerase: fadJ; 3-hydroxyacyl-CoA dehydrogenase / enoyl-CoA hydratase / 3-hydroxybutyryl-CoA epimerase / enoyl-CoA isomerase: fadB.
(27) (S)-3-Hydroxybutanoyl-CoA <=> Acetoacetyl-CoA. (S)-3-Hydroxybutanoyl-CoA + NAD+ <=> Acetoacetyl-CoA + NADH + H+ (R01975, EC 1.1.1.35). Catalysed by 3-hydroxyacyl-CoA dehydrogenase / enoyl-CoA hydratase / 3-hydroxybutyryl-CoA epimerase: fadJ; 3-hydroxyacyl-CoA dehydrogenase / enoyl-CoA hydratase / 3-hydroxybutyryl-CoA epimerase / enoyl-CoA isomerase: fadB; 3-hydroxyacyl-CoA dehydrogenase: ACI7YQ_08170.
(28) Acetoacetyl-CoA <=> Acetyl-CoA. 2 Acetyl-CoA <=> CoA + Acetoacetyl-CoA (R00238, EC 2.3.1.16, 2.3.1.9). Catalysed by acetyl-CoA C-acetyltransferase: ACI7YQ_07805; acetyl-CoA acyltransferase: fadA, fadI, ACI7YQ_08175.

## Reaction sequence 3 (genes listed for only part of it)
(1) Acetyl-CoA => Malonyl-CoA. ATP + Acetyl-CoA + HCO3- <=> ADP + Orthophosphate + Malonyl-CoA (R00742, EC 6.4.1.2). Catalysed by acetyl-CoA carboxylase, biotin carboxylase subunit: accC (ACI7YQ_18610); acetyl-CoA carboxylase carboxyl transferase subunit alpha: accA (ACI7YQ_04595); acetyl-CoA carboxylase carboxyl transferase subunit beta: accD (ACI7YQ_11925); acetyl-CoA carboxylase biotin carboxyl carrier protein: accB (ACI7YQ_18605).
(2) Malonyl-CoA => Malonyl-[acyl-carrier protein]. Malonyl-CoA + Acyl-carrier protein <=> CoA + Malonyl-[acyl-carrier protein] (R01626, EC 2.3.1.39). Catalysed by [acyl-carrier-protein] S-malonyltransferase: fabD (ACI7YQ_08085).
(3) From the substrate of step 1: Acetyl-CoA => Acetyl-[acyl-carrier protein]. Reaction R01624.
(4) Acetyl-[acyl-carrier protein] + Malonyl-[acyl-carrier protein] => Acetoacetyl-[acp]. Reaction R04355 (fabB, fabF), as in step 1 of reaction sequence 1.
- Alternative to steps 3-4: Acetyl-CoA + Malonyl-[acyl-carrier protein] => Acetoacetyl-[acp]. Acetyl-CoA + Malonyl-[acyl-carrier protein] <=> Acetoacetyl-[acp] + CoA + CO2 (R10707, EC 2.3.1.180). Catalysed by 3-oxoacyl-[acyl-carrier-protein] synthase III: ACI7YQ_08080.

## Further reactions
- Hexadecanoic acid => Palmitoyl-CoA. ATP + Hexadecanoic acid + CoA <=> AMP + Palmitoyl-CoA + Diphosphate (R01280, EC 6.2.1.3). Catalysed by long-chain-fatty-acid---CoA ligase: ACI7YQ_03235, ACI7YQ_11340, fadD (ACI7YQ_12230).
- Hexadecanoyl-[acp] => 3-Oxostearoyl-[acp]. Hexadecanoyl-[acp] + Malonyl-[acyl-carrier protein] <=> 3-Oxostearoyl-[acp] + Acyl-carrier protein + CO2 (R07762, EC 2.3.1.179, 2.3.1.41). Catalysed by 3-oxoacyl-[acyl-carrier-protein] synthase I: fabB; 3-oxoacyl-[acyl-carrier-protein] synthase II: fabF.
- 3-Oxostearoyl-[acp] => (3R)-3-Hydroxyoctadecanoyl-[acyl-carrier protein]. 3-Oxostearoyl-[acp] + NADPH + H+ <=> (3R)-3-Hydroxyoctadecanoyl-[acyl-carrier protein] + NADP+ (R07763, EC 1.1.1.100). Catalysed by 3-oxoacyl-[acyl-carrier protein] reductase: fabG.
- (3R)-3-Hydroxyoctadecanoyl-[acyl-carrier protein] => (2E)-Octadecenoyl-[acp]. (3R)-3-Hydroxyoctadecanoyl-[acyl-carrier protein] <=> (2E)-Octadecenoyl-[acp] + H2O (R07764, EC 2.3.1.-, 4.2.1.-). Catalysed by 3-hydroxyacyl-[acyl-carrier-protein] dehydratase: fabZ.
- Links Stearoyl-CoA and Oleoyl-CoA. Stearoyl-CoA + 2 Ferrocytochrome b5 + Oxygen + 2 H+ <=> Oleoyl-CoA + 2 Ferricytochrome b5 + 2 H2O (R02222, EC 1.14.19.1). Catalysed by stearoyl-CoA desaturase (Delta-9 desaturase): ACI7YQ_15895.

Name of this pathway: Fatty acid metabolism - Alteromonas marina
KEGG pathway amab01212
Class: Pathway map

## Modules complete in this genome
- beta-Oxidation, acyl-CoA synthesis (M00086)
- Fatty acid biosynthesis, initiation (M00082)
- Fatty acid biosynthesis, elongation (M00083)
- beta-Oxidation (M00087)
